Mycoplasma_pneumoniae_M129_SEED_model (yw595/SEED), a genome-scale metabolic model of Mycoplasmoides pneumoniae M129: subsystems with one or two reactions
The model file names no subsystems; reactions are grouped by the subsystem or pathway that their identifiers have in BiGG, VMH, KEGG or MetaCyc, so a group may be only a fragment of its pathway.

Methane metabolism
1. ATP:D-fructose-6-phosphate 1-phosphotransferase (rxn00545_2), EC 2.7.1.11
   ATP + D-fructose-6-phosphate <-> ADP + D-fructose-1,6-bisphosphate  (cytosol)
   Genes: peg.302
2. D-Fructose-1,6-bisphosphate D-glyceraldehyde-3-phosphate-lyase (rxn00786_2), EC 4.1.2.13
   D-fructose-1,6-bisphosphate <-> Glycerone-phosphate + Glyceraldehyde3-phosphate  (cytosol)
   Genes: peg.25

Taurine and hypotaurine metabolism
1. Acetyl-CoA:orthophosphate acetyltransferase (rxn00173_2), EC 2.3.1.8
   Phosphate + Acetyl-CoA + H+ <-> CoA + Acetylphosphate  (cytosol)
   Genes: peg.428
2. ATP:acetate phosphotransferase (rxn00225_2), EC 2.7.2.15
   ATP + Acetate + H+ <-> ADP + Acetylphosphate  (cytosol)
   Genes: peg.534

L-ascorbate degradation I (bacterial, anaerobic)
1. L-ascorbate transport via PEP:Pyr PTS (periplasm) (rxn13758_2)
   L-Ascorbate [extracellular] + Phosphoenolpyruvate [cytosol] <-> Pyruvate [cytosol] + L-Ascorbate 6-phosphate [cytosol]
   Genes: (peg.494) or (peg.495) or (peg.496)

Ascorbate and aldarate metabolism
1. L-ascorbate 6-phosphate lactonase (rxn07492_2), EC 3.1.1.-
   H2O + L-Ascorbate 6-phosphate -> 3-keto-L-gulonate-6-phosphate  (cytosol)
   Genes: peg.497

Carbon fixation in photosynthetic organisms
1. D-Fructose 6-phosphate:D-glyceraldehyde-3-phosphate glycolaldehyde (rxn00785_2), EC 2.2.1.1
   D-fructose-6-phosphate + Glyceraldehyde3-phosphate <-> D-Xylulose5-phosphate + D-Erythrose4-phosphate  (cytosol)
   Genes: peg.82

Phenylalanine metabolism
1. acetaldehyde:NAD+ oxidoreductase (CoA-acetylating) (rxn00171_2), EC 1.2.1.10
   NAD + CoA + Acetaldehyde <-> NADH + Acetyl-CoA + H+  (cytosol)
   Genes: peg.565

glycerol degradation I
1. glycerol transport in/out via diffusion reversible (rxn05581_2)
   Glycerol [cytosol] <-> Glycerol [extracellular]
   Genes: peg.43

Galactose metabolism
1. UDPglucose 4-epimerase (rxn00214_2), EC 5.1.3.2
   UDP-glucose <-> UDP-galactose  (cytosol)
   Genes: peg.257

(aminomethyl)phosphonate degradation
1. Pyrophosphate phosphohydrolase (rxn00001_2), EC 3.6.1.1
   H2O + PPi -> 2 Phosphate + 2 H+  (cytosol)
   Genes: peg.528

Pyruvate metabolism
1. NTP:pyruvate O2-phosphotransferase (rxn01667_2), EC 2.7.1.40
   Pyruvate + NTP <-> Phosphoenolpyruvate + NDP  (cytosol)
   Genes: peg.303
2. NTP:pyruvate O2-phosphotransferase (rxn01667_2), EC 2.7.1.40
   Pyruvate + NTP <-> Phosphoenolpyruvate + NDP  (cytosol)
   Genes: peg.303

Glycine, serine and threonine metabolism
1. 5,10-Methylenetetrahydrofolate:glycine hydroxymethyltransferase (rxn00692_2), EC 2.1.2.1
   H2O + Glycine + 5-10-Methylenetetrahydrofolate <-> L-Serine + Tetrahydrofolate  (cytosol)
   Genes: peg.577

NAD/NADH phosphorylation and dephosphorylation
1. ATP:NADH 2'-phosphotransferase (rxn00078_2), EC 2.7.1.86
   ATP + NADH <-> NADPH + ADP  (cytosol)
   Genes: peg.267

Riboflavin metabolism
1. ATP:riboflavin 5'-phosphotransferase (rxn00392_2), EC 2.7.1.26
   ATP + Riboflavin <-> ADP + FMN  (cytosol)
   Genes: peg.158
2. ATP:FMN adenylyltransferase (rxn00122_2), EC 2.7.7.2
   ATP + FMN -> PPi + FAD  (cytosol)
   Genes: peg.158

Vitamin B6 metabolism
1. ATP:pyridoxal 5'-phosphotransferase (rxn00124_2), EC 2.7.1.35
   ATP + Pyridoxal <-> ADP + Pyridoxal phosphate  (cytosol)
   Genes: unknown gene

Thiamine metabolism
1. ATP:thiamine phosphotransferase (rxn01538_2), EC 2.7.1.89
   ATP + Thiamin <-> ADP + Thiamine phosphate  (cytosol)
   Genes: unknown gene
2. ATP:thiamin-phosphate phosphotransferase (rxn00438_2), EC 2.7.4.16
   ATP + Thiamine phosphate <-> ADP + TPP  (cytosol)
   Genes: peg.551

Porphyrin and chlorophyll metabolism
1. L-Glutamate:tRNA(Glu) ligase (AMP-forming) (rxn06937_2), EC 6.1.1.24
   ATP + L-Glutamate + H+ + tRNA-Glu -> PPi + AMP + L-Glutamyl-tRNA-Glu  (cytosol)
   Genes: peg.679